Histidine metabolism in Saccharomyces cerevisiae S288C
Subsystem of The Consensus Genome-Scale Metabolic Model of Yeast (hongzhonglu/digital_cell_course), a genome-scale metabolic model of Saccharomyces cerevisiae S288C. It holds 11 reactions and 8 genes.

reaction | equation | compartment | EC | gene rule | PMID
ATP phosphoribosyltransferase | ATP + PRPP -> 5-phosphoribosyl-ATP + diphosphate | cytoplasm | 2.4.2.17 | HIS1 | -
phosphoribosyl-ATP pyrophosphatase | 5-phosphoribosyl-ATP + H2O -> 1-(5-phosphoribosyl)-5'-AMP + diphosphate + H+ | cytoplasm | 1.1.1.23, 3.5.4.19, 3.6.1.31 | HIS4 | -
phosphoribosyl-AMP cyclohydrolase | 1-(5-phosphoribosyl)-5'-AMP + H2O -> 1-(5-phospho-D-ribosyl)-5-[(5-phospho-D-ribosylamino)methylideneamino]imidazole-4-carboxamide | cytoplasm | 1.1.1.23, 3.5.4.19, 3.6.1.31 | HIS4 | 7049842
1-(5-phosphoribosyl)-5-[(5-phosphoribosylamino)methylideneamino)imidazole-4-carboxamide isomerase | 1-(5-phospho-D-ribosyl)-5-[(5-phospho-D-ribosylamino)methylideneamino]imidazole-4-carboxamide -> 5-[(5-phospho-1-deoxy-D-ribulos-1-ylamino)methylideneamino]-1-(5-phospho-D-ribosyl)imidazole-4-carboxamide | cytoplasm | 5.3.1.16 | HIS6 | -
Imidazole-glycerol-3-phosphate synthase | 5-[(5-phospho-1-deoxy-D-ribulos-1-ylamino)methylideneamino]-1-(5-phospho-D-ribosyl)imidazole-4-carboxamide + L-glutamine -> AICAR + D-erythro-1-(imidazol-4-yl)glycerol 3-phosphate + H+ + L-glutamate | cytoplasm | 2.4.2.-, 4.1.3.- | HIS7 | -
imidazoleglycerol-phosphate dehydratase | D-erythro-1-(imidazol-4-yl)glycerol 3-phosphate -> 3-(imidazol-4-yl)-2-oxopropyl dihydrogen phosphate + H2O | cytoplasm | 4.2.1.19 | HIS3 | -
histidinol-phosphate transaminase | 3-(imidazol-4-yl)-2-oxopropyl dihydrogen phosphate + L-glutamate -> 2-oxoglutarate + L-histidinol phosphate | cytoplasm | 2.6.1.9 | HIS5 | -
histidinol-phosphatase | H2O + L-histidinol phosphate -> L-histidinol + phosphate | cytoplasm | 3.1.3.15 | HIS2 | -
histidinol dehydrogenase | H2O + L-histidinol + 2 NAD -> 3 H+ + L-histidine + 2 NADH | cytoplasm | 1.1.1.23, 3.5.4.19, 3.6.1.31 | HIS4 | -
raffinose invertase | H2O + raffinose -> D-fructose + melibiose | extracellular | - | - | 4967422
S-adenosyl-L-methionine:carnosine N-methyltransferase | S-adenosyl-L-methionine + carnosine <-> H+ + S-adenosyl-L-homocysteine + anserine | cytoplasm | 2.1.1.22 | YNL092W | -